One subsystem of modelS (sulheim/iKS1317), a genome-scale metabolic model of Streptomyces coelicolor A3(2): 7 reactions and 9 genes.
The model file names no subsystems; reactions are grouped by the subsystem or pathway that their identifiers have in BiGG, VMH, KEGG or MetaCyc, so a group may be only a fragment of its pathway.

reaction | equation | compartment | EC | gene rule | PMID
crotonyl-CoA carboxylase/reductase | Crotonoyl-CoA + CO2 + NADPH → (2S)-ethylmalonyl-CoA + NADP+ | cytoplasm | 1.3.1.85 | SC9C7.09c | -
ethylmalonyl-CoA epimerase | (2S)-ethylmalonyl-CoA ⇌ (2R)-ethylmalonyl-CoA | cytoplasm | 5.1.99.1 | SC8F4.02c | -
(2R)-ethylmalonyl-CoA CoA-carbonylmutase | (2R)-ethylmalonyl-CoA ⇌ (2S)-methylsuccinyl-CoA | cytoplasm | - | SC9C7.08c | -
2-dehydro-3-deoxy-phosphogluconate aldolase | 4-Hydroxy-2-oxoglutarate ⇌ Glyoxylate + Pyruvate | cytoplasm | 4.1.2.16 | SCM2.05c or SCO2298 or SCE65.09c or SCE65.31c | -
L-malyl-CoA glyoxylate-lyase (acetyl-CoA-forming) | L-Malyl-CoA ⇌ Acetyl-CoA + Glyoxylate | cytoplasm | - | - | -
Glycolate oxidase | Glycolate + O2 → Glyoxylate + Hydrogen peroxide | cytoplasm | 1.1.3.15 | SCE19A.25c | -
2-hydroxy-3-oxopropionate reductase | 2-Hydroxy-3-oxopropanoate + H+ + NADPH → (R)-Glycerate + NADP+ | cytoplasm | 1.1.1.60 | SC2G5.26c | -

Subsystem: Glyoxylate and dicarboxylate metabolism